A KEGG organism pathway
Organism: Shigella flexneri 8401 (serotype 5b) (Prokaryotes > Bacteria > Enterobacteria > Shigella)
Genes are placed on KEGG's reference pathway by orthology. The organism may not use every step.

## Genes
* nth (SFV_1650): endonuclease III [K10773; EC 3.2.2.-, 4.2.99.18]
* ung (SFV_2643): uracil-DNA-glycosylase [K03648; EC 3.2.2.27]
* mutY (SFV_3019): A/G-specific adenine glycosylase [K03575; EC 3.2.2.31]
* mutM (SFV_3894): formamidopyrimidine DNA glycosylase [K10563; EC 3.2.2.23, 4.2.99.18]
* nei (SFV_0621): endonuclease VIII and DNA N-glycosylase with an AP lyase activity [K05522; EC 3.2.2.-, 4.2.99.18]
* alkA (SFV_2131): 3-methyl-adenine DNA glycosylase II [K01247; EC 3.2.2.21]
* tag (SFV_3539): 3-methyl-adenine DNA glycosylase I, constitutive [K01246; EC 3.2.2.20]
* ygjF (SFV_3109): conserved hypothetical protein [K03649; EC 3.2.2.28]
* xthA (SFV_1471): exonuclease III [K01142; EC 3.1.11.2]
* nfo (SFV_2234): endonuclease IV [K01151; EC 3.1.21.2]
* polA (SFV_3637): DNA polymerase I [K02335; EC 2.7.7.7]
* recJ (SFV_2940): Single-stranded-DNA-specific exonuclease recJ [K07462; EC 3.1.-.-]
* lig (SFV_2463): DNA ligase [K01972; EC 6.5.1.2]
* yicF (SFV_3883): putative enzyme [K01972; EC 6.5.1.2]

This pathway is Base excision repair - Shigella flexneri 8401 (serotype 5b).
KEGG pathway sfv03410
Class: Genetic Information Processing > Replication and repair

Base excision repair (BER) is the predominant DNA damage repair pathway for the processing of small base lesions, derived from oxidation and alkylation damages. BER is normally defined as DNA repair initiated by lesion-specific DNA glycosylases and completed by either of the two sub-pathways: short-patch BER where only one nucleotide is replaced and long-patch BER where 2-13 nucleotides are replaced. Each sub-pathway of BER relies on the formation of protein complexes that assemble at the site of the DNA lesion and facilitate repair in a coordinated fashion. This process of complex formation appears to provide an increase in specificity and efficiency to the BER pathway, thereby facilitating the maintenance of genome integrity by preventing the accumulation of highly toxic repair intermediates.
